iCN718 strain model 470.1869: Ubiquinone biosynthesis
Organism: Acinetobacter baumannii strain 470.1869
16 reactions and 8 genes.

1. Isochorismate synthase (ICHORS), EC 5.4.4.2
   Chorismate <=> Isochorismate  (cytosol)
   Genes: ABAYE1104

2. 2 succinyl 6 hydroxy 2 4 cyclohexadiene 1 carboxylate synthase (2S6HCCi), EC 2.2.1.9, 2.5.1.64, 4.1.1.71
   2-Oxoglutarate + H+ + Isochorismate => 2-Succinyl-6-hydroxy-2,4-cyclohexadiene-1-carboxylate + CO2 + Pyruvate  (cytosol)

3. O-succinylbenzoate-CoA synthase (SUCBZS), EC 4.2.1.113
   2-Succinyl-6-hydroxy-2,4-cyclohexadiene-1-carboxylate => H2O + O-Succinylbenzoate  (cytosol)

4. O-succinylbenzoate-CoA ligase (SUCBZL), EC 6.2.1.26
   ATP C10H12N5O13P3 + Coenzyme A + O-Succinylbenzoate => AMP C10H12N5O7P + Diphosphate + O-Succinylbenzoyl-CoA  (cytosol)

5. Naphthoate synthase (NPHS), EC 4.1.3.36
   O-Succinylbenzoyl-CoA => Coenzyme A + 1,4-Dihydroxy-2-naphthoate  (cytosol)

6. 1,4-dihydroxy-2-naphthoate octaprenyltransferase (DHNAOT)
   1,4-Dihydroxy-2-naphthoate + All-trans-Octaprenyl diphosphate => 2-Demethylmenaquinone 8 + CO2 + H+ + Diphosphate  (cytosol)
   Genes: ABAYE1128

7. S-adenosylmethione:2-demthylmenaquinone methyltransferase (menaquinone 8) (AMMQT8)
   2-Demethylmenaquinone 8 + S-Adenosyl-L-methionine + H+ => S-Adenosyl-L-homocysteine + Menaquinol 8  (cytosol)
   Genes: ABAYE3424

8. 2-octaprenyl-6-hydroxyphenol methylase (OHPHM), EC 2.1.1.222
   2-Octaprenyl-6-hydroxyphenol + S-Adenosyl-L-methionine <=> 2-Octaprenyl-6-methoxyphenol + S-Adenosyl-L-homocysteine + H+  (cytosol)
   Genes: ABAYE3834

9. 2-octaprenyl-6-methoxyphenol hydroxylase (OMPHHX)
   2-Octaprenyl-6-methoxyphenol + 0.5 O2 => 2-Octaprenyl-6-methoxy-1,4-benzoquinol  (cytosol)
   Genes: ABAYE2678

10. 2-Octaprenyl-6-methoxy-benzoquinol methylase (OMBZLM), EC 2.1.1.201
   2-Octaprenyl-6-methoxy-1,4-benzoquinol + S-Adenosyl-L-methionine => 2-Octaprenyl-3-methyl-6-methoxy- 1,4-benzoquinol + S-Adenosyl-L-homocysteine + H+  (cytosol)
   Genes: ABAYE3424

11. 2-Octaprenyl-3-methyl-6-methoxy-1,4-benzoquinol hydroxylase (anaerobic) (OMMBLHX3)
   2-Octaprenyl-3-methyl-6-methoxy- 1,4-benzoquinol + 2 ATP C10H12N5O13P3 + 3 H2O + Nicotinamide adenine dinucleotide <=> 2-Octaprenyl-3-methyl-5-hydroxy-6-methoxy-1,4-benzoquinol + 2 ADP C10H12N5O10P2 + 3 H+ + Nicotinamide adenine dinucleotide - reduced + 2 Phosphate  (cytosol)
   Genes: ABAYE1427

12. 3-Dimethylubiquinonol 3-methyltransferase (DMQMT), EC 2.1.1.64
   2-Octaprenyl-3-methyl-5-hydroxy-6-methoxy-1,4-benzoquinol + S-Adenosyl-L-methionine => S-Adenosyl-L-homocysteine + H+ + Ubiquinol-8  (cytosol)
   Genes: ABAYE3834

13. Chorismate pyruvate lyase (CHRPL), EC 4.1.3.40
   Chorismate <=> 4-Hydroxybenzoate + Pyruvate  (cytosol)
   Genes: ABAYE1127

14. Hydroxybenzoate octaprenyltransferase (HBZOPT), EC 2.5.1.39
   4-Hydroxybenzoate + All-trans-Octaprenyl diphosphate => 3-Octaprenyl-4-hydroxybenzoate + Diphosphate  (cytosol)
   Genes: ABAYE1128

15. 2-Octaprenylphenol hydroxylase (OPHHX)
   2-Octaprenylphenol + 0.5 O2 => 2-Octaprenyl-6-hydroxyphenol  (cytosol)
   Genes: ABAYE3426

16. URFGTT, EC 2.1.1.163, 2.1.1.201
   2-Octaprenyl-6-methoxy-1,4-benzoquinone + S-Adenosyl-L-methionine => 2-Octaprenyl-3-methyl-6-methoxy-1,4-benzoquinone + S-Adenosyl-L-homocysteine + H+  (cytosol)
   Genes: ABAYE3424

Genes: ABAYE1104, ABAYE1127, ABAYE1128, ABAYE3426, ABAYE3834, ABAYE2678, ABAYE3424, ABAYE1427